One subsystem of bin_001 (David-Lee86/min-com-choc), a genome-scale metabolic model of an organism or community that the file does not name: 7 reactions and 3 genes.

- S-methyl-5-thio-α-D-ribose 1-phosphate <-> S-methyl-5-thio-D-ribulose 1-phosphate in the cytosol. 5-Methylthio-5-deoxy-D-ribose-1-phosphate ketol-isomerase, encoded by bin_001_contig5_75250_76365_-.
- S-methyl-5-thio-D-ribulose 1-phosphate -> 5-(methylsulfanyl)-2,3-dioxopentyl 1-phosphate + H2O in the cytosol. S-Methyl-5-thio-D-ribulose-1-phosphate hydro-lyase, encoded by bin_001_contig6_79043_79663_-.
- 5-(methylsulfanyl)-2,3-dioxopentyl 1-phosphate -> H+ + 2-hydroxy-5-(methylsulfanyl)-3-oxopent-1-enyl 1-phosphate in the cytosol. 2,3-diketo-5-methylthiopentyl-1-phosphate enolase, no gene assigned.
- 2-hydroxy-5-(methylsulfanyl)-3-oxopent-1-enyl 1-phosphate + H2O -> 1,2-dihydroxy-5-(methylsulfanyl)pent-1-en-3-one + phosphate in the cytosol. 2-hydroxy-3-keto-5-methylthiopentenyl-1-phosphate phophatase, no gene assigned.
- 1,2-dihydroxy-5-(methylsulfanyl)pent-1-en-3-one + dioxygen -> H+ + 4-(methylsulfanyl)-2-oxobutanoate + formate in the cytosol. 1,2-dihydroxy-5-(methylthio)pent-1-en-3-one:oxygen oxidoreductase, encoded by bin_001_contig6_78489_79046_-.
- L-glutamine + 4-(methylsulfanyl)-2-oxobutanoate <-> 2-oxoglutaramate + L-methionine in the cytosol. RXN-15650, no gene assigned.
- 2-oxoglutaramate + H2O -> 2-oxoglutarate + ammonium in the cytosol. 2-Oxoglutaramate amidohydrolase, no gene assigned.

Genes: bin_001_contig5_75250_76365_-, bin_001_contig6_79043_79663_-, bin_001_contig6_78489_79046_-

Subsystem: S-methyl-5-thio-alpha-D-ribose 1-phosphate degradation I